One subsystem of EMBL GEMs Burkholderia cepacia ATCC 25416 UCB 717, a genome-scale metabolic model of Burkholderia cepacia ATCC 25416 UCB 717: 19 reactions and 34 genes.
The model file names no subsystems; reactions are grouped by the subsystem or pathway that their identifiers have in BiGG, VMH, KEGG or MetaCyc, so a group may be only a fragment of its pathway.

reaction | equation | compartment | EC | gene rule | PMID
3-deoxy-D-arabino-heptulosonate 7-phosphate synthetase | D-Erythrose 4-phosphate + H2O + Phosphoenolpyruvate -> 2-Dehydro-3-deoxy-D-arabino-heptonate 7-phosphate + Phosphate | cytosol | 2.5.1.54 | WP_027788323.1 or WP_063623142.1 or WP_063623169.1 | -
3-dehydroquinate synthase | 2-Dehydro-3-deoxy-D-arabino-heptonate 7-phosphate -> 3-Dehydroquinate + Phosphate | cytosol | 4.2.3.4 | aroB [WP_027788565_1] | -
3-dehydroquinate dehydratase, irreversible | 3-Dehydroquinate -> 3-Dehydroshikimate + H2O | cytosol | 4.2.1.10 | aroQ [WP_011350880_1] or aroQ [WP_027790151_1] or WP_027790510.1 | -
Shikimate dehydrogenase | 3-Dehydroshikimate + H+ + NADPH <-> NADP+ + Shikimate | cytosol | 1.1.1.282 | aroE [WP_027788422_1] or WP_027790150.1 or WP_027790511.1 | -
Shikimate kinase | ATP + Shikimate -> ADP + H+ + Shikimate 5-phosphate | cytosol | 2.7.1.71 | aroK [WP_027788566_1] or WP_027791002.1 | -
3-phosphoshikimate 1-carboxyvinyltransferase | Phosphoenolpyruvate + Shikimate 5-phosphate <-> 5-O-(1-Carboxyvinyl)-3-phosphoshikimate + Phosphate | cytosol | 2.5.1.19 | WP_027788062.1 or WP_027788063.1 | -
Chorismate synthase | 5-O-(1-Carboxyvinyl)-3-phosphoshikimate -> Chorismate + Phosphate | cytosol | 4.2.3.5 | WP_027787714.1 | -
Anthranilate synthase | Chorismate + L-Glutamine -> Anthranilate + L-Glutamate + H+ + Pyruvate | cytosol | 4.1.3.27 | WP_027788081.1 or (WP_027788470.1 and BURCE16_RS02365 [WP_027788471_1]) | -
Anthranilate phosphoribosyltransferase | Anthranilate + 5-Phospho-alpha-D-ribose 1-diphosphate -> Diphosphate + N-(5-Phospho-D-ribosyl)anthranilate | cytosol | 2.4.2.18 | trpD [WP_027788472_1] or WP_027789091.1 | -
Phosphoribosylanthranilate isomerase (irreversible) | N-(5-Phospho-D-ribosyl)anthranilate -> 1-(2-Carboxyphenylamino)-1-deoxy-D-ribulose 5-phosphate | cytosol | 5.3.1.24 | WP_027791144.1 | -
Indole-3-glycerol-phosphate synthase | 1-(2-Carboxyphenylamino)-1-deoxy-D-ribulose 5-phosphate + H+ -> C'-(3-Indolyl)-glycerol 3-phosphate + CO2 + H2O | cytosol | 4.1.1.48 | trpC [WP_027788473_1] | -
Tryptophan synthase (indoleglycerol phosphate) | C'-(3-Indolyl)-glycerol 3-phosphate + L-Serine -> Glyceraldehyde 3-phosphate + H2O + L-Tryptophan | cytosol | 4.2.1.20 | trpB [WP_027791145_1] and trpA [WP_027791147_1] | -
Phenylalanine transaminase | 2-Oxoglutarate + L-Phenylalanine <-> L-Glutamate + Phenylpyruvate | cytosol | 2.6.1.9 | BURCE16_RS14310 [WP_011353071_1] or WP_027786880.1 or WP_027786889.1 or WP_027787691.1 or WP_027790461.1 or WP_027790708.1 or WP_027791259.1 or WP_027791545.1 or WP_027791794.1 | -
Tyrosine transaminase | 2-Oxoglutarate + L-Tyrosine <-> 3-(4-Hydroxyphenyl)pyruvate + L-Glutamate | cytosol | 2.6.1.1, 2.6.1.5, 2.6.1.57 | WP_027786880.1 or WP_027786889.1 or WP_027787691.1 or WP_027790461.1 or WP_027790708.1 or WP_027791545.1 or WP_027791794.1 | -
Chorismate mutase | Chorismate -> Prephenate | cytosol | 5.4.99.5 | WP_027788064.1 or WP_027788097.1 | -
Prephenate dehydrogenase | NAD+ + Prephenate -> 3-(4-Hydroxyphenyl)pyruvate + CO2 + NADH | cytosol | 1.3.1.12 | WP_027788063.1 | -
Prephenate dehydratase | H+ + Prephenate -> CO2 + H2O + Phenylpyruvate | cytosol | 4.2.1.91 | WP_027788064.1 | -
Quinate dehydrogenase | NAD+ + Quinate <-> 3-Dehydroquinate + 2 H+ + NADH | cytosol | 1.1.1.282 | WP_027790511.1 | -
Tryptophan synthase (indole) | Indole + L-Serine -> H2O + L-Tryptophan | cytosol | 4.2.1.20 | trpB [WP_027791145_1] | -

Subsystem: Tyrosine, Tryptophan, and Phenylalanine Metabolism